RA10 (SystemsBioinformatics/pub-data), a genome-scale metabolic model of Pseudomonas putida KT2440: subsystems with one or two reactions (part 2 of 6)

NADH repair
- (R)-NADHX => (S)-NADHX in the system. NADHX epimerase (EC 5.1.99.6), encoded by PP_4899. PMID 21994945.

choline degradation I
- an oxidized electron carrier + choline <=> betaine aldehyde + A(H2) in the system. choline dehydrogenase;choline monooxygenase (EC 1.1.99.1), encoded by PP_5064.
- betaine aldehyde + NAD+ + H2O <=> glycine betaine + NADH + 2 H+ in the system. betaine aldehyde dehydrogenase (EC 1.2.1.8), encoded by PP_0708 or PP_5063 or PP_5258.

glycine betaine biosynthesis I (Gram-negative bacteria)
- an oxidized electron carrier + choline <=> betaine aldehyde + A(H2) in the system. choline dehydrogenase;choline monooxygenase (EC 1.1.99.1), encoded by PP_5064.
- betaine aldehyde + NAD+ + H2O <=> glycine betaine + NADH + 2 H+ in the system. betaine aldehyde dehydrogenase (EC 1.2.1.8), encoded by PP_0708 or PP_5063 or PP_5258.

L-asparagine biosynthesis III (tRNA-dependent)
- ATP + L-glutamine + L-aspartyl-tRNAAsn + H2O => ADP + Charged-ASN-tRNAs + L-glutamate + H+ + phosphate in the system. anspartyl-tRNA(Asn) amidotransferase;glutamyl-tRNAGln amidotransferase (EC 6.3.5.6), encoded by PP_0930 or PP_0931.

ethanol degradation III
- acetaldehyde + NAD+ + H2O => acetate + NADH + 2 H+ in the system. acetaldehyde dehydrogenase (NAD+) (EC 1.2.1.3), encoded by PP_0545 or PP_2680 or PP_5120.
- acetate + ATP + coenzyme A => acetyl-CoA + AMP + diphosphate in the system. acetyl CoA synthetase;acetate:CoA ligase (AMP-forming);acetyl-CoA synthetase (AMP-forming);acetyl-coA synthetase (EC 6.2.1.1), encoded by PP_4487 or PP_4702.

acetate conversion to acetyl-CoA
- acetate + ATP + coenzyme A => acetyl-CoA + AMP + diphosphate in the system. acetyl CoA synthetase;acetate:CoA ligase (AMP-forming);acetyl-CoA synthetase (AMP-forming);acetyl-coA synthetase (EC 6.2.1.1), encoded by PP_4487 or PP_4702.

fatty acid alpha-oxidation III
- NAD+ + Long-chain aldehyde + H2O => NADH + Higher fatty acid + 2 H+ in the system. straight chain fatty aldehyde dehydrogenase (EC 1.2.1.3), encoded by PP_5120. PMID 15644336.

L-lysine biosynthesis V
- C-terminal-L-glutamyl-gamma-L-alpha-aminoadipate 6-phosphate(4-) + NADPH + H+ => C-terminal-L-glutamyl-gamma-L-alpha-aminoadipate semialdehyde(2-) + NADP+ + phosphate in the system. [LysW]-L-2-aminoadipate 6-phosphate reductase, encoded by PP_0432.

hypotaurine degradation
- acetaldehyde + NAD+ + H2O => acetate + NADH + 2 H+ in the system. acetaldehyde dehydrogenase (NAD+) (EC 1.2.1.3), encoded by PP_0545 or PP_2680 or PP_5120.

CMP phosphorylation
- ATP + CMP => ADP + CDP in the system. CMP kinase;cytidine monophosphate kinase (EC 2.7.4.14, 2.7.4.25), encoded by PP_1771.
- ATP + CDP => ADP + CTP in the system. CDP kinase (EC 2.7.4.6), encoded by PP_0849.

adenosine nucleotides degradation II
- inosine + phosphate <=> hypoxanthine + alpha-D-ribose-1-phosphate in the system. inosine phosphorylase (EC 2.4.2.1), encoded by PP_4248. PMID 11337031.
- AMP + H2O => adenosine + phosphate in the system. AMP phosphatase;AMP phosphohydrolase;AMP 5'-nucleotidase;5'-AMP nucleotidase (EC 3.1.3.5), encoded by PP_2531.

L-proline betaine degradation
- L-proline betaine + NADH-P-OR-NOP + oxygen + H+ => N-methyl-L-proline + formaldehyde + NAD(P)+ + H2O in the system. L-proline betaine N-demethylase, encoded by PP_0315 or PP_0316. PMID 22224443.
- N-methyl-L-proline + oxygen + H2O => formaldehyde + hydrogen peroxide + L-proline in the system. N-methy-L-proline N-demethylase;N-methyl-L-proline N-demethylase, encoded by PP_0310 or PP_4753. PMID 22224443.

benzoate degradation I (aerobic)
- benzoate + NADH + oxygen + H+ => 3,5-cyclohexadiene-1,2-diol-1-carboxylate + NAD+ in the system. benzoate 1,2-dioxygenase;benzoate,NADH:oxygen oxidoreductase (1,2-hydroxylating) (EC 1.14.12.10), encoded by PP_3161 or PP_3162 or PP_3163.
- 3,5-cyclohexadiene-1,2-diol-1-carboxylate + NAD+ => CO2 + catechol + NADH in the system. 1,2-dihyroxy-3,5-cyclohexadiene-1-carboxylate dehydrogenase;(1R,6S)-1,6-dihydroxycyclohexa-2,4-diene-1-carboxylate:NAD+ oxidoreductase (decarboxylating);1,6-dihydroxycyclohexa-2,4-diene-1-carboxylate dehydrogenase (EC 1.3.1.25), encoded by PP_3164.

arsenite oxidation I (respiratory)
- 4 A-REDUCED-TORY-PROTEIN + oxygen + 4 H+ => 4 Cytochromes-C-Oxidized + 2 H2O in the system. cytochrome c oxidase (EC 1.9.3.1), encoded by PP_0104.

NAD salvage pathway I
- ATP + nicotinate + 5-phospho-alpha-D-ribose 1-diphosphate + H2O => ADP + beta-nicotinate D-ribonucleotide + diphosphate + phosphate in the system. nicotinate phosphoribosyltransferase;nicotinate phosphoribosyl transferase (EC 6.3.4.21), encoded by PP_4868.
- ATP + nicotinate adenine dinucleotide + L-glutamine + H2O => AMP + L-glutamate + NAD+ + diphosphate + H+ in the system. NAD+ synthetase, glutamine dependent;glutamine-dependent NAD synthase;glutamine-dependent NAD(+) synthetase;NAD synthetase (glutamine dependent) (EC 6.3.5.1), encoded by PP_4869.

pyridine nucleotide cycling (plants)
- ATP + nicotinate + 5-phospho-alpha-D-ribose 1-diphosphate + H2O => ADP + beta-nicotinate D-ribonucleotide + diphosphate + phosphate in the system. nicotinate phosphoribosyltransferase;nicotinate phosphoribosyl transferase (EC 6.3.4.21), encoded by PP_4868.
- ATP + nicotinate adenine dinucleotide + L-glutamine + H2O => AMP + L-glutamate + NAD+ + diphosphate + H+ in the system. NAD+ synthetase, glutamine dependent;glutamine-dependent NAD synthase;glutamine-dependent NAD(+) synthetase;NAD synthetase (glutamine dependent) (EC 6.3.5.1), encoded by PP_4869.

aerobic respiration III (alternative oxidase pathway)
- NADH + H+ + UQ <=> NAD+ + UQH2 in the system. NADH dehydrogenase;proton-translocating NADH-quinone oxidoreductase;NADH-ubiquinone oxidoreductase;NADH:ubiquinone oxidoreductase (H+-transporting) (EC 1.6.5.3), encoded by PP_0095 or PP_1454 or PP_4119 or PP_4120 or PP_4121 or PP_4122 or PP_4123 or PP_4124 or PP_4125 or PP_4126 or PP_4127 or PP_4128 or PP_4129 or PP_4130 or PP_4131.
- succinate + UQ => fumarate + UQH2 in the system. succinate dehydrogenase;succinate:quinone oxidoreductase;succinate-ubiquinone reductase;succinate dehydrogenase (ubiquinone) (EC 1.3.5.1), encoded by PP_4190 or PP_4191 or PP_4193.

Fe(II) oxidation
- NADH + H+ + UQ <=> NAD+ + UQH2 in the system. NADH dehydrogenase;proton-translocating NADH-quinone oxidoreductase;NADH-ubiquinone oxidoreductase;NADH:ubiquinone oxidoreductase (H+-transporting) (EC 1.6.5.3), encoded by PP_0095 or PP_1454 or PP_4119 or PP_4120 or PP_4121 or PP_4122 or PP_4123 or PP_4124 or PP_4125 or PP_4126 or PP_4127 or PP_4128 or PP_4129 or PP_4130 or PP_4131.
- 2 H+ + 2 A-REDUCED-TORY-PROTEIN + UQ => 2 Cytochromes-C-Oxidized + UQH2 in the system. ubiquinol--cytochrome-c reductase (EC 1.10.2.2), encoded by PP_1317 or PP_1318.

NADH to cytochrome bo oxidase electron transfer I
- NADH + H+ + UQ <=> NAD+ + UQH2 in the system. NADH dehydrogenase;proton-translocating NADH-quinone oxidoreductase;NADH-ubiquinone oxidoreductase;NADH:ubiquinone oxidoreductase (H+-transporting) (EC 1.6.5.3), encoded by PP_0095 or PP_1454 or PP_4119 or PP_4120 or PP_4121 or PP_4122 or PP_4123 or PP_4124 or PP_4125 or PP_4126 or PP_4127 or PP_4128 or PP_4129 or PP_4130 or PP_4131.
- oxygen + 2 UQH2 => 2 UQ + 2 H2O in the system. ubiquinol oxidase (H+-transporting) (EC 1.10.3.10), encoded by PP_0812 or PP_0813 or PP_0814 or PP_0815.

NADH to cytochrome bd oxidase electron transfer I
- NADH + H+ + UQ <=> NAD+ + UQH2 in the system. NADH dehydrogenase;proton-translocating NADH-quinone oxidoreductase;NADH-ubiquinone oxidoreductase;NADH:ubiquinone oxidoreductase (H+-transporting) (EC 1.6.5.3), encoded by PP_0095 or PP_1454 or PP_4119 or PP_4120 or PP_4121 or PP_4122 or PP_4123 or PP_4124 or PP_4125 or PP_4126 or PP_4127 or PP_4128 or PP_4129 or PP_4130 or PP_4131.
- oxygen + 2 UQH2 => 2 UQ + 2 H2O in the system. cytochrome bd-II terminal oxidase;cytochrome bd-I terminal oxidase (EC 1.10.3.14), encoded by PP_4651.

glycerol-3-phosphate to cytochrome bo oxidase electron transfer
- oxygen + 2 UQH2 => 2 UQ + 2 H2O in the system. ubiquinol oxidase (H+-transporting) (EC 1.10.3.10), encoded by PP_0812 or PP_0813 or PP_0814 or PP_0815.
- sn-glycerol 3-phosphate + UQ => glycerone phosphate + UQH2 in the system. aerobic glycerol-3-phosphate dehydrogenase (EC 1.1.5.3), encoded by PP_1073.

D-lactate to cytochrome bo oxidase electron transfer
- oxygen + 2 UQH2 => 2 UQ + 2 H2O in the system. ubiquinol oxidase (H+-transporting) (EC 1.10.3.10), encoded by PP_0812 or PP_0813 or PP_0814 or PP_0815.

pyruvate to cytochrome bo oxidase electron transfer
- oxygen + 2 UQH2 => 2 UQ + 2 H2O in the system. ubiquinol oxidase (H+-transporting) (EC 1.10.3.10), encoded by PP_0812 or PP_0813 or PP_0814 or PP_0815.

NADH to cytochrome bo oxidase electron transfer II
- oxygen + 2 UQH2 => 2 UQ + 2 H2O in the system. ubiquinol oxidase (H+-transporting) (EC 1.10.3.10), encoded by PP_0812 or PP_0813 or PP_0814 or PP_0815.
- NADH + H+ + UQ => NAD+ + UQH2 in the system. NADH:ubiquinone oxidoreductase;NADH:ubiquinone oxidoreductase (internal);NADH:ubiquinone oxidoreductase 1 (external);NADH:ubiquinone oxidoreductase 2 (external) (EC 1.6.5.9), encoded by PP_0626.

succinate to cytochrome bo oxidase electron transfer
- oxygen + 2 UQH2 => 2 UQ + 2 H2O in the system. ubiquinol oxidase (H+-transporting) (EC 1.10.3.10), encoded by PP_0812 or PP_0813 or PP_0814 or PP_0815.
- succinate + UQ => fumarate + UQH2 in the system. succinate dehydrogenase;succinate:quinone oxidoreductase;succinate-ubiquinone reductase;succinate dehydrogenase (ubiquinone) (EC 1.3.5.1), encoded by PP_4190 or PP_4191 or PP_4193.

nitrate reduction X (dissimilatory, periplasmic)
- sn-glycerol 3-phosphate + UQ => glycerone phosphate + UQH2 in the system. aerobic glycerol-3-phosphate dehydrogenase (EC 1.1.5.3), encoded by PP_1073.

thiosulfate oxidation I (to tetrathionate)
- 2 Oxidized-ferredoxins + 2 thiosulfate => tetrathionate + 2 H+ + 2 Reduced-ferredoxins in the system. thiosulfate dehydrogenase, encoded by PP_3822.

succinate to cytochrome bd oxidase electron transfer
- succinate + UQ => fumarate + UQH2 in the system. succinate dehydrogenase;succinate:quinone oxidoreductase;succinate-ubiquinone reductase;succinate dehydrogenase (ubiquinone) (EC 1.3.5.1), encoded by PP_4190 or PP_4191 or PP_4193.
- oxygen + 2 UQH2 => 2 UQ + 2 H2O in the system. cytochrome bd-II terminal oxidase;cytochrome bd-I terminal oxidase (EC 1.10.3.14), encoded by PP_4651.

nitrate reduction VIIIb (dissimilatory)
- NADH + H+ + UQ => NAD+ + UQH2 in the system. NADH:ubiquinone oxidoreductase;NADH:ubiquinone oxidoreductase (internal);NADH:ubiquinone oxidoreductase 1 (external);NADH:ubiquinone oxidoreductase 2 (external) (EC 1.6.5.9), encoded by PP_0626.

NADH to cytochrome bd oxidase electron transfer II
- NADH + H+ + UQ => NAD+ + UQH2 in the system. NADH:ubiquinone oxidoreductase;NADH:ubiquinone oxidoreductase (internal);NADH:ubiquinone oxidoreductase 1 (external);NADH:ubiquinone oxidoreductase 2 (external) (EC 1.6.5.9), encoded by PP_0626.
- oxygen + 2 UQH2 => 2 UQ + 2 H2O in the system. cytochrome bd-II terminal oxidase;cytochrome bd-I terminal oxidase (EC 1.10.3.14), encoded by PP_4651.

formate to nitrite electron transfer
- formate + Menaquinones + H+ => CO2 + MQH2 in the system. formate dehydrogenase N (EC 1.1.5.6), encoded by PP_0489 or PP_0490 or PP_0491.

formate to trimethylamine N-oxide electron transfer
- formate + Menaquinones + H+ => CO2 + MQH2 in the system. formate dehydrogenase N (EC 1.1.5.6), encoded by PP_0489 or PP_0490 or PP_0491.

formate to dimethyl sulfoxide electron transfer
- formate + Menaquinones + H+ => CO2 + MQH2 in the system. formate dehydrogenase N (EC 1.1.5.6), encoded by PP_0489 or PP_0490 or PP_0491.

nitrate reduction III (dissimilatory)
- formate + Menaquinones + H+ => CO2 + MQH2 in the system. formate dehydrogenase N (EC 1.1.5.6), encoded by PP_0489 or PP_0490 or PP_0491.

NADH to trimethylamine N-oxide electron transfer
- Menaquinones + NADH + H+ => MQH2 + NAD+ in the system. NADH:menaquinone oxidoreductase (H+-transporting), encoded by PP_4119 or PP_4120 or PP_4121 or PP_4122 or PP_4123 or PP_4124 or PP_4125 or PP_4126 or PP_4127 or PP_4128 or PP_4129 or PP_4130 or PP_4131.

NADH to dimethyl sulfoxide electron transfer
- Menaquinones + NADH + H+ => MQH2 + NAD+ in the system. NADH:menaquinone oxidoreductase (H+-transporting), encoded by PP_4119 or PP_4120 or PP_4121 or PP_4122 or PP_4123 or PP_4124 or PP_4125 or PP_4126 or PP_4127 or PP_4128 or PP_4129 or PP_4130 or PP_4131.

nitrate reduction VIII (dissimilatory)
- Menaquinones + NADH + H+ => MQH2 + NAD+ in the system. NADH:menaquinone oxidoreductase (H+-transporting), encoded by PP_4119 or PP_4120 or PP_4121 or PP_4122 or PP_4123 or PP_4124 or PP_4125 or PP_4126 or PP_4127 or PP_4128 or PP_4129 or PP_4130 or PP_4131.

NADH to fumarate electron transfer
- Menaquinones + NADH + H+ => MQH2 + NAD+ in the system. NADH:menaquinone oxidoreductase (H+-transporting), encoded by PP_4119 or PP_4120 or PP_4121 or PP_4122 or PP_4123 or PP_4124 or PP_4125 or PP_4126 or PP_4127 or PP_4128 or PP_4129 or PP_4130 or PP_4131.

pyruvate to cytochrome bd oxidase electron transfer
- oxygen + 2 UQH2 => 2 UQ + 2 H2O in the system. cytochrome bd-II terminal oxidase;cytochrome bd-I terminal oxidase (EC 1.10.3.14), encoded by PP_4651.

nitroglycerin degradation
- nitroglycerin + NADH-P-OR-NOP => 1,2-dinitroglycerol + NAD(P)+ + nitrite in the system. nitroglycerin reductase (1,2-dinitroglycerol-forming);nitroglycerin reductase (1,2-dinitroglycerol forming), encoded by PP_0920.
- nitroglycerin + NADH-P-OR-NOP => 1,3-dinitroglycerol + NAD(P)+ + nitrite in the system. nitroglycerin reductase (1,3-dinitroglycerol forming);nitroglycerin reductase (1,3-dinitroglycerol-forming), encoded by PP_0920.

petrobactin biosynthesis
- 3-dehydroshikimate => protocatechuate + H2O in the system. 3-dehydroshikimate dehydratase (EC 4.2.1.118), encoded by PP_2554.

shikimate degradation I
- Quinones + shikimate => 3-dehydroshikimate + Reduced-Quinones in the system. shikimate dehydrogenase (EC 1.1.5.8), encoded by PP_3569.
- 3-dehydroshikimate => protocatechuate + H2O in the system. 3-dehydroshikimate dehydratase (EC 4.2.1.118), encoded by PP_2554.

N-acetylglutaminylglutamine amide biosynthesis
- acetyl-CoA + 2 L-glutamine => coenzyme A + N-acetylglutaminylglutamine + H+ + H2O in the system. N-acetylglutaminylglutamine synthase, encoded by PP_1749.
- N-acetylglutaminylglutamine + L-glutamine => N-acetylglutaminylglutamine amide + L-glutamate in the system. N-acetylglutaminylglutamine amide synthase, encoded by PP_1750. PMID 20571117.

adenosine nucleotides degradation III
- AMP + H2O => adenine + ribose-5-phosphate in the system. AMP nucleosidase (EC 3.2.2.4), encoded by PP_4779.

L-alanine biosynthesis III
- L-cysteine + -Cys- => L-alanine + C15812 in the system. cysteine desulfurase;L-cysteine:[protein cysteine] sulfurtransferase (EC 2.8.1.7), encoded by PP_0842 or PP_2435.

L-lysine degradation XI (mammalian)
- (S)-2-amino-6-oxohexanoate + NAD(P)+ + H2O => L-2-aminoadipate + NADH-P-OR-NOP + 2 H+ in the system. alpha-aminoadipic semialdehyde dehydrogenase (EC 1.2.1.31), encoded by PP_5258.

p-cymene degradation to p-cumate
- p-cumic aldehyde + NAD+ + H2O => p-cumate + NADH + 2 H+ in the system. cumic aldehyde dehydrogenase (EC 1.2.1.29), encoded by PP_1948.

aromatic biogenic amine degradation (bacteria)
- 3,4-dihydroxyphenylacetaldehyde + NAD+ + H2O => 3,4-dihydroxyphenylacetate + NADH + 2 H+ in the system. 3,4-dihydroxyphenylacetaldehyde dehydrogenase (EC 1.2.1.3), encoded by PP_5120.

dopamine degradation
- 3,4-dihydroxyphenylacetaldehyde + NAD+ + H2O => 3,4-dihydroxyphenylacetate + NADH + 2 H+ in the system. 3,4-dihydroxyphenylacetaldehyde dehydrogenase (EC 1.2.1.3), encoded by PP_5120.

gamma-hexachlorocyclohexane degradation
- 2,5-dichloro-2,5-cyclohexadiene-1,4-diol + NAD+ <=> 2,5-dichloro-p-quinol + NADH + H+ in the system. 2,5-dichloro-2,5-cyclohexadiene-1,4-diol dehydrogenase, encoded by PP_1817.

2-aminoethylphosphonate degradation I
- (2-aminoethyl)phosphonate + pyruvate <=> phosphonoacetaldehyde + L-alanine in the system. 2-aminoethylphosphonate aminotransferase (EC 2.6.1.37), encoded by PP_2209.
- phosphonoacetaldehyde + H2O <=> acetaldehyde + H+ + phosphate in the system. phosphonoacetaldehyde hydrolase (EC 3.11.1.1), encoded by PP_2208.

glutaminyl-tRNAgln biosynthesis via transamidation
- ATP + GLN-tRNAs + L-glutamate => AMP + L-glutamyl-tRNAGln + diphosphate in the system. glutamyl-tRNAGln synthetase (EC 6.1.1.24), encoded by PP_1977.
- ATP + L-glutamine + L-glutamyl-tRNAGln + H2O => ADP + Charged-GLN-tRNAs + L-glutamate + H+ + phosphate in the system. glutamyl-tRNA(Gln) amidotransferase;glutamyl-tRNAGln amidotransferase;aspartyl-tRNAAsn amidotransferase (EC 6.3.5.7), encoded by PP_0930 or PP_0931.

L-tyrosine biosynthesis I
- 2-oxoglutarate + L-tyrosine <=> L-glutamate + 4-hydroxyphenylpyruvate in the system. tyrosine aminotransferase;L-tyrosine:2-oxoglutarate aminotransferase;tyrosine/phenylalanine aminotransferase (EC 2.6.1.57, 2.6.1.5), encoded by PP_1972 or PP_3590.

4-hydroxybenzoate biosynthesis I (eukaryotes)
- 2-oxoglutarate + L-tyrosine <=> L-glutamate + 4-hydroxyphenylpyruvate in the system. tyrosine aminotransferase;L-tyrosine:2-oxoglutarate aminotransferase;tyrosine/phenylalanine aminotransferase (EC 2.6.1.57, 2.6.1.5), encoded by PP_1972 or PP_3590.
- ATP + coenzyme A + 4-coumarate => AMP + 4-coumaroyl-CoA + diphosphate in the system. 4-coumarate coenzyme A ligase;4-coumarate:CoA ligase;4-coumaroyl-CoA synthetase;4-coumarate-CoA ligase;4-coumarate--CoA ligase (EC 6.2.1.12), encoded by PP_2795 or PP_3356 or PP_3553.

atromentin biosynthesis
- 2-oxoglutarate + L-tyrosine <=> L-glutamate + 4-hydroxyphenylpyruvate in the system. tyrosine aminotransferase;L-tyrosine:2-oxoglutarate aminotransferase;tyrosine/phenylalanine aminotransferase (EC 2.6.1.57, 2.6.1.5), encoded by PP_1972 or PP_3590.

L-tyrosine degradation IV (to 4-methylphenol)
- 2-oxoglutarate + L-tyrosine <=> L-glutamate + 4-hydroxyphenylpyruvate in the system. tyrosine aminotransferase;L-tyrosine:2-oxoglutarate aminotransferase;tyrosine/phenylalanine aminotransferase (EC 2.6.1.57, 2.6.1.5), encoded by PP_1972 or PP_3590.

L-tyrosine degradation III
- 2-oxoglutarate + L-tyrosine <=> L-glutamate + 4-hydroxyphenylpyruvate in the system. tyrosine aminotransferase;L-tyrosine:2-oxoglutarate aminotransferase;tyrosine/phenylalanine aminotransferase (EC 2.6.1.57, 2.6.1.5), encoded by PP_1972 or PP_3590.

(S)-reticuline biosynthesis I
- 2-oxoglutarate + L-tyrosine <=> L-glutamate + 4-hydroxyphenylpyruvate in the system. tyrosine aminotransferase;L-tyrosine:2-oxoglutarate aminotransferase;tyrosine/phenylalanine aminotransferase (EC 2.6.1.57, 2.6.1.5), encoded by PP_1972 or PP_3590.

4-hydroxyphenylpyruvate biosynthesis
- 2-oxoglutarate + L-tyrosine <=> L-glutamate + 4-hydroxyphenylpyruvate in the system. tyrosine aminotransferase;L-tyrosine:2-oxoglutarate aminotransferase;tyrosine/phenylalanine aminotransferase (EC 2.6.1.57, 2.6.1.5), encoded by PP_1972 or PP_3590.

rosmarinic acid biosynthesis I
- 2-oxoglutarate + L-tyrosine <=> L-glutamate + 4-hydroxyphenylpyruvate in the system. tyrosine aminotransferase;L-tyrosine:2-oxoglutarate aminotransferase;tyrosine/phenylalanine aminotransferase (EC 2.6.1.57, 2.6.1.5), encoded by PP_1972 or PP_3590.

L-tyrosine degradation II
- 2-oxoglutarate + L-tyrosine <=> L-glutamate + 4-hydroxyphenylpyruvate in the system. tyrosine aminotransferase;L-tyrosine:2-oxoglutarate aminotransferase;tyrosine/phenylalanine aminotransferase (EC 2.6.1.57, 2.6.1.5), encoded by PP_1972 or PP_3590.

dimethyl sulfide degradation II (oxidation)
- dimethyl sulfone + FMNH2 + oxygen => methanesulfinate + FMN + formaldehyde + 2 H+ + H2O in the system. dimethylsulfone monooxygenase (EC 1.14.14.35), encoded by PP_2765.
- methanesulfonate + FMNH2 + oxygen => FMN + formaldehyde + 2 H+ + sulfite + H2O in the system. methanesulfonate monooxygenase (EC 1.14.14.34), encoded by PP_0238 or PP_3219. PMID 10094704, 8932698.

sucrose degradation V (sucrose alpha-glucosidase)
- D-glyceraldehyde 3-phosphate <=> glycerone phosphate in the system. triosephosphate isomerase;triose-phosphate isomerase;D-glyceraldehyde-3-phosphate aldose-ketose-isomerase;triose phosphate isomerase (EC 5.3.1.1), encoded by PP_4715.

NAD phosphorylation and dephosphorylation
- NADH + NADP+ => NAD+ + NADPH in the system. pyridine nucleotide transhydrogenase;NAD(P) transhydrogenase (EC 1.6.1.5), encoded by PP_0155 or PP_0156.
- ATP + NAD+ => ADP + NADP+ + H+ in the system. NAD kinase;NAD(+) kinase (EC 2.7.1.23), encoded by PP_2012.

NAD phosphorylation and transhydrogenation
- NADH + NADP+ => NAD+ + NADPH in the system. pyridine nucleotide transhydrogenase;NAD(P) transhydrogenase (EC 1.6.1.5), encoded by PP_0155 or PP_0156.
- ATP + NAD+ => ADP + NADP+ + H+ in the system. NAD kinase;NAD(+) kinase (EC 2.7.1.23), encoded by PP_2012.

allantoin degradation IV (anaerobic)
- ammonium + ATP + CO2 <=> ADP + carbamoyl phosphate + 2 H+ in the system. carbamate kinase (EC 2.7.2.2), encoded by PP_0999. PMID 16590733, 11078889.

L-citrulline degradation
- ammonium + ATP + CO2 <=> ADP + carbamoyl phosphate + 2 H+ in the system. carbamate kinase (EC 2.7.2.2), encoded by PP_0999. PMID 16590733, 11078889.
- carbamoyl phosphate + L-ornithine <=> L-citrulline + H+ + phosphate in the system. ornithine carbamoyltransferase;ornithine carbamoyltransferase, catabolic;L-ornithine carbamoyltransferase (EC 2.1.3.3), encoded by PP_1000 or PP_1079.

thymine degradation
- 5,6-dihydrothymine + H2O <=> (R)-3-ureido-isobutanoate + H+ in the system. dihydrothymine hydrolase;dihydrothymine amidohydrolase;dihydrothyminidase (EC 3.5.2.2), encoded by PP_4036.
- 5,6-dihydrothymine + NADP+ <=> NADPH + H+ + thymine in the system. dihydrothymine dehydrogenase (EC 1.3.1.2), encoded by PP_4038.

nicotine degradation IV
- pseudooxynicotine + oxygen + H2O => 4-oxo-4-(pyridin-3-yl)butanal + hydrogen peroxide + methylamine in the system. pseudooxynicotine oxidase;pesudooxynicotine oxidase (EC 1.4.3.24), encoded by PP_0635 or PP_1250 or PP_1252 or PP_1624 or PP_1846 or PP_3172 or PP_3820 or PP_3868 or PP_4446.
- 4-oxo-4-(pyridin-3-yl)butanal + NADP+ + H2O => 4-oxo-4-(3-pyridyl)-butanoate + NADPH + 2 H+ in the system. 3-succinoylsemialdehyde-pyridine dehydrogenase (EC 1.2.1.83), encoded by PP_0635 or PP_1250 or PP_1252 or PP_1624 or PP_1846 or PP_3172 or PP_3820 or PP_3868 or PP_4446.

dimethyl sulfide degradation I
- dimethyl sulfide + NADH + oxygen + H+ => methanethiol + formaldehyde + NAD+ + H2O in the system. dimethylsulfide monooxygenase (EC 1.14.13.131), encoded by PP_0222 or PP_2746 or PP_3529. PMID 21216999.

cyanate degradation
- hydrogencarbonate + H+ <=> CO2 + H2O in the system. carbonate dehydratase;beta-carbonic anhydrase (EC 4.2.1.1), encoded by PP_0100. PMID 2433278.

CO2 fixation into oxaloacetate (anaplerotic)
- hydrogencarbonate + H+ <=> CO2 + H2O in the system. carbonate dehydratase;beta-carbonic anhydrase (EC 4.2.1.1), encoded by PP_0100. PMID 2433278.
- hydrogencarbonate + phosphoenolpyruvate => oxaloacetate + phosphate in the system. phosphoenolpyruvate carboxylase (EC 4.1.1.31), encoded by PP_1505.

superpathway of dimethylsulfoniopropanoate degradation
- dimethylsulfoniopropanoate => acrylate + dimethyl sulfide + H+ in the system. dimethylsulfoniopropionate lyase (EC 4.4.1.3), encoded by PP_4752.

dimethylsulfoniopropanoate degradation I (cleavage)
- dimethylsulfoniopropanoate => acrylate + dimethyl sulfide + H+ in the system. dimethylsulfoniopropionate lyase (EC 4.4.1.3), encoded by PP_4752.

octane oxidation
- an oxidized electron carrier + 1-octanol <=> 1-octanal + A(H2) in the system. octanol dehydrogenase, encoded by PP_1949.
- 1-octanal + NAD+ + H2O => octanoate + NADH + 2 H+ in the system. octanal dehydrogenase;4-trimethylaminobutyraldehyde dehydrogenase (EC 1.2.1.3), encoded by PP_5120.

pyruvate fermentation to acetate VIII
- acetaldehyde + NADP+ + H2O => acetate + NADPH + 2 H+ in the system. acetaldehyde:NADP+ oxidoreductase;acetaldehyde dehydrogenase (EC 1.2.1.4), encoded by PP_2487.

6-hydroxymethyl-dihydropterin diphosphate biosynthesis IV (Plasmodium)
- GTP + H2O => 7,8-dihydroneopterin 3'-triphosphate + formate + H+ in the system. GTP cyclohydrolase (EC 3.5.4.16), encoded by PP_1823 or PP_2512.
- 6-(hydroxymethyl)-7,8-dihydropterin + ATP => AMP + (7,8-dihydropterin-6-yl)methyl diphosphate + H+ in the system. 6-hydroxymethyl-7,8-dihydropterin pyrophosphokinase;ATP:2-amino-4-hydroxy-6-hydroxymethyl-7,8-dihydropteridine 6-diphosphotransferase;2-amino-4-hydroxy-6-hydroxymethyldihydropteridine pyrophosphokinase;2-amino-4-hydroxy-6-hydroxymethyldihydropteridine diphosphokinase (EC 2.7.6.3), encoded by PP_4698.

drosopterin and aurodrosopterin biosynthesis
- GTP + H2O => 7,8-dihydroneopterin 3'-triphosphate + formate + H+ in the system. GTP cyclohydrolase (EC 3.5.4.16), encoded by PP_1823 or PP_2512.

tetrahydromonapterin biosynthesis
- GTP + H2O => 7,8-dihydroneopterin 3'-triphosphate + formate + H+ in the system. GTP cyclohydrolase (EC 3.5.4.16), encoded by PP_1823 or PP_2512.

tetrahydrobiopterin biosynthesis III
- GTP + H2O => 7,8-dihydroneopterin 3'-triphosphate + formate + H+ in the system. GTP cyclohydrolase (EC 3.5.4.16), encoded by PP_1823 or PP_2512.

tetrahydrobiopterin biosynthesis II
- GTP + H2O => 7,8-dihydroneopterin 3'-triphosphate + formate + H+ in the system. GTP cyclohydrolase (EC 3.5.4.16), encoded by PP_1823 or PP_2512.

tetrahydrobiopterin biosynthesis I
- GTP + H2O => 7,8-dihydroneopterin 3'-triphosphate + formate + H+ in the system. GTP cyclohydrolase (EC 3.5.4.16), encoded by PP_1823 or PP_2512.

NAD biosynthesis from 2-amino-3-carboxymuconate semialdehyde
- 2 H+ + 5-phospho-alpha-D-ribose 1-diphosphate + quinolinate => CO2 + beta-nicotinate D-ribonucleotide + diphosphate in the system. quinolinate phosphoribosyltransferase (decarboxylating);nicotinate-nucleotide pyrophosphorylase;quinolinate phosphoribosyl transferase (decarboxylating) (EC 2.4.2.19), encoded by PP_0787.
- ATP + nicotinate adenine dinucleotide + L-glutamine + H2O => AMP + L-glutamate + NAD+ + diphosphate + H+ in the system. NAD+ synthetase, glutamine dependent;glutamine-dependent NAD synthase;glutamine-dependent NAD(+) synthetase;NAD synthetase (glutamine dependent) (EC 6.3.5.1), encoded by PP_4869.

Methanobacterium thermoautotrophicum biosynthetic metabolism
- ATP + hydrogencarbonate + pyruvate => ADP + oxaloacetate + H+ + phosphate in the system. pyruvate carboxylase (EC 6.4.1.1), encoded by PP_5346 or PP_5347.
- hydrogencarbonate + phosphoenolpyruvate => oxaloacetate + phosphate in the system. phosphoenolpyruvate carboxylase (EC 4.1.1.31), encoded by PP_1505.

gentisate degradation I
- 3-maleylpyruvate => 3-fumarylpyruvate in the system. maleylpyruvate cis-trans isomerase;maleylpyruvate isomerase (EC 5.2.1.4), encoded by PP_4619.
- 3-fumarylpyruvate + H2O => fumarate + H+ + pyruvate in the system. 3-fumarylpyruvate hydrolase (EC 3.7.1.20), encoded by PP_1709. PMID 2256782.

5-nitroanthranilate degradation
- 3-maleylpyruvate => 3-fumarylpyruvate in the system. maleylpyruvate cis-trans isomerase;maleylpyruvate isomerase (EC 5.2.1.4), encoded by PP_4619.
- 3-fumarylpyruvate + H2O => fumarate + H+ + pyruvate in the system. 3-fumarylpyruvate hydrolase (EC 3.7.1.20), encoded by PP_1709. PMID 2256782.

octopine degradation
- an oxidized electron carrier + D-octopine + H2O => L-arginine + A(H2) + pyruvate in the system. octopine oxidase, encoded by PP_4457.

pyrimidine ribonucleosides salvage III
- cytidine + H2O => cytosine + D-Ribose in the system. cytidine nucleosidase (EC 3.2.2.3), encoded by PP_2460.
- cytosine + H+ + H2O => ammonium + uracil in the system. cytosine deaminase (EC 3.5.4.1), encoded by PP_3189.

pyrimidine nucleobases salvage II
- cytosine + H+ + H2O => ammonium + uracil in the system. cytosine deaminase (EC 3.5.4.1), encoded by PP_3189.

syringate degradation
- (1E)-4-oxobut-1-ene-1,2,4-tricarboxylate <=> (1E,3E)-4-hydroxybuta-1,3-diene-1,2,4-tricarboxylate in the system. 4-oxalomesaconate tautomerase (EC 5.3.2.8), encoded by PP_2055 or PP_2513.

di-trans,poly-cis-undecaprenyl phosphate biosynthesis
- 8 isopentenyl diphosphate + (2E,6E)-farnesyl diphosphate => 8 diphosphate + di-trans,octa-cis-undecaprenyl diphosphate in the system. di-trans,poly-cis-decaprenyl diphosphate:isopentenyl-diphosphate undecaprenylcistransferase (EC 2.5.1.31), encoded by PP_1595.
- di-trans,octa-cis-undecaprenyl diphosphate + H2O => di-trans,octa-cis-undecaprenyl phosphate + H+ + phosphate in the system. undecaprenyl pyrophosphate phosphatase (EC 3.6.1.27), encoded by PP_2862.

2-O-alpha-mannosyl-D-glycerate degradation
- ATP + D-glycerate => 2-phospho-D-glycerate + ADP + H+ in the system. glycerate 2-kinase (EC 2.7.1.165), encoded by PP_3178.

L-phenylalanine biosynthesis I
- L-glutamate + 2-oxo-3-phenylpropanoate <=> 2-oxoglutarate + L-phenylalanine in the system. L-phenylalanine:2-oxoglutarate aminotransferase;glutamate:phenylpyruvate aminotransferase;phenylalanine transaminase;glutamate:phenylalanine aminotransferase;tyrosine/phenylalanine aminotransferase (EC 2.6.1.57), encoded by PP_1972 or PP_3590.

L-phenylalanine biosynthesis III (cytosolic, plants)
- L-glutamate + 2-oxo-3-phenylpropanoate <=> 2-oxoglutarate + L-phenylalanine in the system. L-phenylalanine:2-oxoglutarate aminotransferase;glutamate:phenylpyruvate aminotransferase;phenylalanine transaminase;glutamate:phenylalanine aminotransferase;tyrosine/phenylalanine aminotransferase (EC 2.6.1.57), encoded by PP_1972 or PP_3590.
- oxygen + 4-hydroxyphenylpyruvate => CO2 + homogentisate in the system. 4-hydroxyphenylpyruvate dioxygenase (EC 1.13.11.27), encoded by PP_3433.

L-phenylalanine degradation III
- L-glutamate + 2-oxo-3-phenylpropanoate <=> 2-oxoglutarate + L-phenylalanine in the system. L-phenylalanine:2-oxoglutarate aminotransferase;glutamate:phenylpyruvate aminotransferase;phenylalanine transaminase;glutamate:phenylalanine aminotransferase;tyrosine/phenylalanine aminotransferase (EC 2.6.1.57), encoded by PP_1972 or PP_3590.

L-phenylalanine degradation II (anaerobic)
- L-glutamate + 2-oxo-3-phenylpropanoate <=> 2-oxoglutarate + L-phenylalanine in the system. L-phenylalanine:2-oxoglutarate aminotransferase;glutamate:phenylpyruvate aminotransferase;phenylalanine transaminase;glutamate:phenylalanine aminotransferase;tyrosine/phenylalanine aminotransferase (EC 2.6.1.57), encoded by PP_1972 or PP_3590.
- NAD+ + phenylacetaldehyde + H2O <=> NADH + phenylacetate + 2 H+ in the system. phenylacetaldehyde dehydrogenase (EC 1.2.1.39), encoded by PP_3463 or PP_5120.

L-selenocysteine biosynthesis II (archaea and eukaryotes)
- ATP + selenide + H2O => AMP + phosphate + selenophosphate in the system. selenophosphate synthetase;selenide, water dikinase (EC 2.7.9.3), encoded by PP_0823.
- ATP + L-serine + ALA-tRNAs => AMP + L-seryl-SEC-tRNAs + diphosphate in the system. L-serine:tRNASec ligase (AMP-forming);seryl-tRNAsec synthetase (EC 6.1.1.11), encoded by PP_4000.

fermentation to 2-methylbutanoate
- (2S,3S)-3-hydroxy-2-methylbutanoyl-CoA <=> (E)-2-methylcrotonoyl-CoA + H2O in the system. tiglyl-CoA hydrase;2-methyl-3-hydroxybutyryl-CoA hydro-lyase (EC 4.2.1.17), encoded by PP_2217.
- (2S,3S)-3-hydroxy-2-methylbutanoyl-CoA + NAD+ <=> 2-methylacetoacetyl-CoA + NADH + H+ in the system. 3-hydroxy-2-methylbutyryl-CoA dehydrogenase;2-methylacetoacetyl-coenzyme A reductase (EC 1.1.1.178), encoded by PP_2214.

4-aminobenzoate biosynthesis
- chorismate + L-glutamine <=> 4-amino-4-deoxychorismate + L-glutamate in the system. 4-amino-4-deoxychorismate synthase;aminodeoxychorismate synthase (EC 2.6.1.85), encoded by PP_2329.

L-threonine degradation III (to methylglyoxal)
- NAD+ + L-threonine => L-2-amino-3-oxobutanoate + NADH + H+ in the system. L-threonine dehydrogenase (EC 1.1.1.103), encoded by PP_2049.